Butanoate metabolism in Escherichia coli KTE109
Subsystem of AGORA2 Escherichia coli KTE109, a genome-scale metabolic model of Escherichia coli KTE109, version 2.01. It holds 10 reactions and 11 genes.

reaction | equation | compartment | EC | gene rule | PMID
2-hydroxyglutarate dehydrogenase | 2-Oxoglutarate + H+ + NADH <-> 2-hydroxyglutarate + NAD+ | cytosol | 1.1.99.2 | WP_001314099.1 | -
(S)-3-Hydroxybutanoyl-coa[c] 3-epimerase | (S)-3-hydroxybutanoyl-CoA(4-) <-> (R)-3-hydroxybutanoyl-CoA(4-) | cytosol | 5.1.2.3 | (WIA_RS10150 or WIA_RS02695) or (WIA_RS10150 or WIA_RS02695) | -
Acetyl-CoA:acetoacetyl-CoA transferase, reversible | Acetoacetyl-CoA + Acetate <-> Acetoacetate + Acetyl-CoA | cytosol | 2.8.3.8 | (WIA_RS10715 or WIA_RS13810) and (WIA_RS13810 or WIA_RS10720) | -
(R)-3-Hydroxybutanoate:NAD+ oxidoreductase | (R)-3-hydroxybutyrate + NAD+ <-> Acetoacetate + H+ + NADH | cytosol | 1.1.1.30 | WIA_RS08560 | -
Acetyl-CoA:butyrate-CoA transferase, reversible | Acetate + Butanoyl-CoA <-> Acetyl-CoA + Butyrate | cytosol | 2.8.3.8 | (WIA_RS13810 or WIA_RS10720) and (WIA_RS13810 or WIA_RS10715) | -
glutaryl-CoA dehydrogenase | FAD + glutaryl-CoA(5-) + H+ -> crotonoyl-CoA(4-) + CO2 + FADH2 | cytosol | 1.3.8.6 | - | -
acyl-CoA dehydrogenase (butanoyl-CoA) | crotonoyl-CoA(4-) + H+ + NADH <-> Butanoyl-CoA + NAD+ | cytosol | 1.3.8.1 | WIA_RS19970 | -
malate decarboxylating oxidoreductase (decarboxylating) | D-Malate + NAD+ -> CO2 + NADH + Pyruvate | cytosol | 1.1.1.83 | WIA_RS0122715 and WIA_RS0122715 | -
succinate-semialdehyde dehydrogenase (NAD), reversible | H2O + NAD+ + Succinic semialdehyde <-> 2 H+ + NADH + Succinate | cytosol | 1.2.1.16, 1.2.1.24 | WIA_RS14480 | -
succinate-semialdehyde dehydrogenase (NADP), reversible | H2O + NADP+ + Succinic semialdehyde <-> 2 H+ + NADPH + Succinate | cytosol | 1.2.1.16 | WIA_RS08940 | -

Genes: WP_001314099.1, WIA_RS10150, WIA_RS02695, WIA_RS10715, WIA_RS13810, WIA_RS10720, WIA_RS19970, WIA_RS08560, WIA_RS0122715, WIA_RS14480, WIA_RS08940